oleate beta-oxidation (thioesterase-dependent, yeast) in an organism or community that the file does not name
Subsystem of bin1 (pavan-kumar-s/community_modelling), a genome-scale metabolic model of an organism or community that the file does not name. It holds 5 reactions and 3 genes.

reaction | equation | compartment | EC | gene rule | PMID
rxn02869_c0: 3-cis-Dodecenoyl-CoA delta3-cis-delta2-trans-isomerase | (3Z)-Dodecenoyl-CoA <=> H+ + (2E)-Dodecenoyl-CoA | cytosol | 5.3.3.8 | NODE_1_28920_31061 or NODE_32_83796_81610 or NODE_43_4308_6494 | -
rxn03254_c0: cis,cis-3,6-Dodecadienoyl-CoA delta3-cis-delta2-trans-isomerase | cis,cis-3,6-Dodecadienoyl-CoA <=> trans,cis-Lauro-2,6-dienoyl-CoA | cytosol | 5.3.3.8 | NODE_1_28920_31061 or NODE_32_83796_81610 or NODE_43_4308_6494 | -
rxn08706_c0: hexadecenoyl-coa cis-trans isomerization | Hexadecenoyl-CoA => H+ + (2E)-Hexadecenoyl-CoA | cytosol | 5.3.3.8 | NODE_1_28920_31061 or NODE_32_83796_81610 or NODE_43_4308_6494 | -
rxn09038_c0: Octadecenoyl-coa cis-trans isomerization | Octadecenoyl-CoA => (2E)-Octadecenoyl-CoA | cytosol | 5.3.3.8 | NODE_1_28920_31061 or NODE_32_83796_81610 or NODE_43_4308_6494 | -
rxn09288_c0: tetradecenoyl-coa cis-trans isomerization | Tetradecenoyl-CoA => H+ + (2E)-Tetradecenoyl-CoA | cytosol | 5.3.3.8 | NODE_1_28920_31061 or NODE_32_83796_81610 or NODE_43_4308_6494 | -

Genes: NODE_1_28920_31061, NODE_32_83796_81610, NODE_43_4308_6494